SRR9220573.asm1 (Gibbons-Lab/2021_microbiome_course_data): Inorganic Ion Transport and Metabolism
Organism: an organism or community that the file does not name
110 reactions and 114 genes.
The model file names no subsystems; reactions are grouped by the subsystem or pathway that their identifiers have in BiGG, VMH, KEGG or MetaCyc, so a group may be only a fragment of its pathway.

reaction | equation | compartment | EC | gene rule | PMID
Arsenate reductase | Arsenate + 2 Reduced glutathione + 2 H+ -> Arsenite + Oxidized glutathione + H2O | cytosol | 1.20.4.1 | k141_12_94 or (k141_16_200 and k141_36_168) | -
Calcium (Ca+2) transport out via proton antiport (periplasm) | Calcium [cytosol] + H+ [periplasm] -> Calcium [periplasm] + H+ [cytosol] | several | - | k141_20_220 | -
Calcium / sodium antiporter (1:1) | Calcium [cytosol] + Sodium [periplasm] <-> Calcium [periplasm] + Sodium [cytosol] | several | - | k141_32_455 | -
Coprogen(Fe(III)) reductase | 2 Coprogen + Reduced FMN -> 2 Coprogen unloaded (no Fe(III)) + 2 Fe2+ + FMN C17H19N4O9P + 2 H+ | cytosol | - | - | -
Coprogen unloaded secretion | Coprogen unloaded (no Fe(III)) [cytosol] + H+ [periplasm] -> Coprogen unloaded (no Fe(III)) [periplasm] + H+ [cytosol] | several | - | - | -
Coprogen unloaded secretion (extracellular) | Coprogen unloaded (no Fe(III)) [periplasm] + H+ [periplasm] -> Coprogen unloaded (no Fe(III)) [extracellular space] + H+ [cytosol] | several | - | - | -
Iron (Fe+2) transport out via proton antiport (periplasm) | Fe2+ [cytosol] + H+ [periplasm] -> Fe2+ [periplasm] + H+ [cytosol] | several | - | k141_24_67 | -
Iron (II) transport via ABC system (periplasm) | ATP [cytosol] + Fe2+ [periplasm] + H2O [cytosol] -> ADP [cytosol] + Fe2+ [cytosol] + H+ [cytosol] + Phosphate [cytosol] | several | - | k141_39_56 or (k141_16_373 and k141_16_374 and k141_16_375 and k141_16_376) | -
Iron (II) transport in via proton symport (periplasm) | Fe2+ [periplasm] + H+ [periplasm] -> Fe2+ [cytosol] + H+ [cytosol] | several | - | k141_12_181 | -
Iron (+2) transport in via permease (no H+) | Fe2+ [periplasm] -> Fe2+ [cytosol] | several | - | k141_32_310 | -
Ferroxidase | 4 Fe2+ + 4 H+ + O2 -> 4 Iron (Fe3+) + 2 H2O | periplasm | 1.16.3.1 | k141_32_70 or k141_3_46 | -
Iron (III) transport via ABC system (periplasm to cytoplasm) | ATP [cytosol] + Iron (Fe3+) [periplasm] + H2O [cytosol] -> ADP [cytosol] + Iron (Fe3+) [cytosol] + H+ [cytosol] + Phosphate [cytosol] | several | 3.6.3.30 | k141_12_149 or k141_20_27 or (k141_12_149 and k141_32_131) | -
Cuprous Oxidase (Cu+1) | 4 Cu+ + 4 H+ + O2 -> 4 Copper + 2 H2O | periplasm | 1.16.3 | k141_32_70 | -
Copper transport in via permease (no H+) | Copper [periplasm] -> Copper [cytosol] | several | - | k141_32_310 | -
Copper (Cu+2) ABC transporter (periplasm) | ATP [cytosol] + Copper [cytosol] + H2O [cytosol] -> ADP [cytosol] + Copper [periplasm] + H+ [cytosol] + Phosphate [cytosol] | several | 3.6.3.4 | k141_21_170 or k141_39_120 | -
Cyanide sulfurtransferase (periplasmic) | Hydrogen cyanide + Thiosulfate -> H+ + Sulfite + Thiocyanate | periplasm | 2.8.1.1 | k141_9_181 | -
23dhbsz3  Fe III import | 2-3-dihydroxybenzoylserine trimer-Fe-III [extracellular space] + H+ [periplasm] -> 2-3-dihydroxybenzoylserine trimer-Fe-III [periplasm] + H+ [cytosol] | several | - | (k141_12_413 and k141_20_186 and k141_32_283 and k141_32_284) or (k141_20_184 and k141_20_186 and k141_32_283 and k141_32_284) or (k141_20_186 and k141_21_91 and k141_32_283 and k141_32_284) | -
23dhbsz3 Fe III transport via ABC system periplasm | ATP [cytosol] + 2-3-dihydroxybenzoylserine trimer-Fe-III [periplasm] + H2O [cytosol] -> ADP [cytosol] + 2-3-dihydroxybenzoylserine trimer-Fe-III [cytosol] + H+ [cytosol] + Phosphate [cytosol] | several | - | k141_21_82 and k141_21_84 and k141_21_85 and k141_21_86 | -
Fe(III)-(2,3-dihydroxybenzoylserine)3 reductase via NADPH | 2 2-3-dihydroxybenzoylserine trimer-Fe-III + Nicotinamide adenine dinucleotide phosphate - reduced -> 2 2-3-dihydroxybenzoylserine trimer + 2 Fe2+ + 3 H+ + Nicotinamide adenine dinucleotide phosphate | cytosol | - | k141_32_345 | -
23DHBS polymer hydrolase | 2-3-dihydroxybenzoylserine trimer + H2O -> 2-3-dihydroxybenzoylserine dimer + 2,3-dihydroxybenzoylserine + H+ | cytosol | - | k141_21_90 | -
23DHBS polymer hydrolase | 2-3-dihydroxybenzoylserine dimer + H2O -> 2 2,3-dihydroxybenzoylserine + H+ | cytosol | - | k141_21_90 | -
Fe3dhbzs3 Fe III reduction and offloading | Flavin adenine dinucleotide reduced + 2 2-3-dihydroxybenzoylserine trimer-Fe-III -> 2 2-3-dihydroxybenzoylserine trimer + Flavin adenine dinucleotide oxidized + 2 Fe2+ + 4 H+ | cytosol | - | k141_21_90 | -
Fe3dhbzs3 Fe III reduction and offloading | 2 2-3-dihydroxybenzoylserine trimer-Fe-III + Reduced FMN -> 2 2-3-dihydroxybenzoylserine trimer + 2 Fe2+ + FMN C17H19N4O9P + 4 H+ | cytosol | - | k141_21_90 | -
Fe3dhbzs3 Fe III reduction and offloading | 2 2-3-dihydroxybenzoylserine trimer-Fe-III + Reduced riboflavin -> 2 2-3-dihydroxybenzoylserine trimer + 2 Fe2+ + 4 H+ + Riboflavin C17H20N4O6 | cytosol | - | k141_21_90 | -
FMNH2-dependent monooxygenase | Reduced FMN + Isethionic acid + O2 -> FMN C17H19N4O9P + Glycolaldehyde + H2O + H+ + Sulfite | cytosol | 1.14.14.5 | k141_36_38 | -
FMNH2-dependent monooxygenase (methanesulfonate) | Reduced FMN + Methanesulfonate + O2 -> Formaldehyde + FMN C17H19N4O9P + H2O + H+ + Sulfite | cytosol | 1.14.14.34, 1.14.14.5 | k141_36_38 | -
FMNH2-dependent monooxygenase (ethanesulfonate) | Ethanesulfonate + Reduced FMN + O2 -> Acetaldehyde + FMN C17H19N4O9P + H2O + H+ + Sulfite | cytosol | - | k141_36_38 | -
FMNH2-dependent monooxygenase (butanesulfonate) | Butanesulfonate + Reduced FMN + O2 -> Butanal + FMN C17H19N4O9P + H2O + H+ + Sulfite | cytosol | 1.14.14.5 | k141_36_38 | -
FMNH2-dependent monooxygenase (sulfoacetate) | Reduced FMN + O2 + Sulfoacetate -> FMN C17H19N4O9P + Glyoxylate + H2O + H+ + Sulfite | cytosol | - | k141_36_38 | -
Ferric-dicitrate reductase via nadph | 2 Fe(III)dicitrate + Nicotinamide adenine dinucleotide phosphate - reduced -> 4 Citrate + 2 Fe2+ + H+ + Nicotinamide adenine dinucleotide phosphate | cytosol | - | k141_32_345 | -
Iron transport from ferric-dicitrate via ABC system (periplasm) | ATP [cytosol] + Fe(III)dicitrate [periplasm] + H2O [cytosol] -> ADP [cytosol] + 2 Citrate [cytosol] + Iron (Fe3+) [cytosol] + H+ [cytosol] + Phosphate [cytosol] | several | - | k141_32_49 or (k141_20_232 and k141_20_233 and k141_20_234) or (k141_20_233 and k141_21_84 and k141_21_86) or (k141_32_47 and k141_32_48 and k141_32_49) | -
Ferric 2,3-dihydroxybenzoylserine transport via ABC system (periplasm) | ATP [cytosol] + Ferric 2,3-dihydroxybenzoylserine [periplasm] + H2O [cytosol] -> ADP [cytosol] + Ferric 2,3-dihydroxybenzoylserine [cytosol] + H+ [cytosol] + Phosphate [cytosol] | several | - | k141_21_82 and k141_21_84 and k141_21_85 and k141_21_86 | -
Release of Fe(III) from ferric 2,3-dihydroxybenzoylserine | Ferric 2,3-dihydroxybenzoylserine -> 2,3-dihydroxybenzoylserine + Iron (Fe3+) | cytosol | - | - | -
Ferric-dicitrate transport via ABC system (periplasm) | ATP [cytosol] + Fe(III)hydroxamate [periplasm] + H2O [cytosol] -> ADP [cytosol] + Fe(III)hydroxamate [cytosol] + H+ [cytosol] + Phosphate [cytosol] | several | - | k141_32_47 and k141_32_48 and k141_32_49 | -
Fe(III)hydroxamate reductase | 2 Fe(III)hydroxamate + Reduced FMN -> 2 Fe2+ + 2 Fe(III)hydoxamate, unloaded + FMN C17H19N4O9P + 2 H+ | cytosol | - | - | -
Fe(III)hydroxamate unloaded secretion | Fe(III)hydoxamate, unloaded [cytosol] + H+ [periplasm] -> Fe(III)hydoxamate, unloaded [periplasm] + H+ [cytosol] | several | - | - | -
Fe(III)hydroxamate unloaded secretion (extracellular) | Fe(III)hydoxamate, unloaded [periplasm] + H+ [periplasm] -> Fe(III)hydoxamate, unloaded [extracellular space] + H+ [cytosol] | several | - | - | -
Fe-enterobactin transport via ABC system (periplasm) | ATP [cytosol] + Fe-enterobactin [periplasm] + H2O [cytosol] -> ADP [cytosol] + Fe-enterobactin [cytosol] + H+ [cytosol] + Phosphate [cytosol] | several | 3.6.3.34 | k141_21_82 and k141_21_84 and k141_21_85 and k141_21_86 | -
Enterochelin Esterase (Fe containing) | Fe-enterobactin + 3 H2O -> 3 2,3-dihydroxybenzoylserine + Iron (Fe3+) + 2 H+ | cytosol | - | k141_21_90 | -
Enterochelin Esterase (Fe containing) | Fe-enterobactin + H2O + H+ -> 2-3-dihydroxybenzoylserine trimer-Fe-III | cytosol | - | k141_21_90 | -
Fe-enterobactin reduction (Fe(III)-unloading) | Flavin adenine dinucleotide reduced + 2 Fe-enterobactin -> 2 Enterochelin + Flavin adenine dinucleotide oxidized + 2 Fe2+ + 2 H+ | cytosol | - | k141_21_90 | -
Enterochelin Esterase | Enterochelin + 3 H2O -> 3 2,3-dihydroxybenzoylserine + 2 H+ | cytosol | 3.1.1 | k141_21_90 | -
Enterobactin hydrolase | Enterochelin + H2O -> 2-3-dihydroxybenzoylserine trimer | cytosol | - | k141_21_90 | -
Fe-enterobactin reduction (Fe(III)-unloading) | 2 Fe-enterobactin + Reduced FMN -> 2 Enterochelin + 2 Fe2+ + FMN C17H19N4O9P + 2 H+ | cytosol | - | k141_21_90 | -
Fe-enterobactin reduction (Fe(III)-unloading) | 2 Fe-enterobactin + Reduced riboflavin -> 2 Enterochelin + 2 Fe2+ + 2 H+ + Riboflavin C17H20N4O6 | cytosol | - | k141_21_90 | -
Fe-enterobactin reduction via nadph | 2 Fe-enterobactin + Nicotinamide adenine dinucleotide phosphate - reduced -> 2 Enterochelin + 2 Fe2+ + H+ + Nicotinamide adenine dinucleotide phosphate | cytosol | - | k141_32_345 | -
Enterochelin transport (secretion periplasm) | Enterochelin [periplasm] + H+ [periplasm] -> Enterochelin [extracellular space] + H+ [cytosol] | several | - | k141_32_306 | -
Ferroxamine transport via ABC system (periplasm) | ATP [cytosol] + Generic ferrioxamine-Fe-III [periplasm] + H2O [cytosol] -> ADP [cytosol] + Generic ferrioxamine-Fe-III [cytosol] + H+ [cytosol] + Phosphate [cytosol] | several | - | k141_32_49 or (k141_20_232 and k141_20_233 and k141_20_234) or (k141_32_47 and k141_32_48 and k141_32_49) | -
Ferroxamine reductase | Flavin adenine dinucleotide reduced + 2 Generic ferrioxamine-Fe-III -> Flavin adenine dinucleotide oxidized + 2 Fe2+ + 2 Ferroxamine minus Fe(3) + 2 H+ | cytosol | - | k141_16_122 or k141_27_77 | -
Ferroxamine (minus Fe3) secretion (to periplasm) | Ferroxamine minus Fe(3) [cytosol] + H+ [periplasm] -> Ferroxamine minus Fe(3) [periplasm] + H+ [cytosol] | several | - | - | -
Ferroxamine (minus Fe3) secretion (to extracellular) | Ferroxamine minus Fe(3) [periplasm] + H+ [periplasm] -> Ferroxamine minus Fe(3) [extracellular space] + H+ [cytosol] | several | - | - | -
Ferroxamine reductase | 2 Generic ferrioxamine-Fe-III + Reduced FMN -> 2 Fe2+ + 2 Ferroxamine minus Fe(3) + FMN C17H19N4O9P + 2 H+ | cytosol | - | k141_16_122 or k141_27_77 | -
Ferroxamine reductase | 2 Generic ferrioxamine-Fe-III + Reduced riboflavin -> 2 Fe2+ + 2 Ferroxamine minus Fe(3) + 2 H+ + Riboflavin C17H20N4O6 | cytosol | - | k141_16_122 or k141_27_77 | -
Mercury (Hg+2) ABC transporter (periplasm) | ATP [cytosol] + H2O [cytosol] + Mercury charged 2 [cytosol] -> ADP [cytosol] + H+ [cytosol] + Mercury charged 2 [periplasm] + Phosphate [cytosol] | several | - | k141_39_120 | -
Mercury (Hg+2) transport out via proton antiport (periplasm) | H+ [periplasm] + Mercury charged 2 [cytosol] -> H+ [cytosol] + Mercury charged 2 [periplasm] | several | - | k141_24_67 | -
Magnesium (+2) transport in via diffusion | Magnesium [periplasm] -> Magnesium [cytosol] | several | - | k141_12_360 or k141_27_53 | -
Magnesium (Mg+2) ABC transporter (ubtake, periplasm) | ATP [cytosol] + H2O [cytosol] + Magnesium [periplasm] -> ADP [cytosol] + H+ [cytosol] + Magnesium [cytosol] + Phosphate [cytosol] | several | 3.6.3.2 | k141_16_1 or k141_23_210 or k141_23_221 or (k141_12_360 and k141_23_211) | -
Molybdate transport via ABC system (periplasm) | ATP [cytosol] + H2O [cytosol] + Molybdate [periplasm] -> ADP [cytosol] + H+ [cytosol] + Molybdate [cytosol] + Phosphate [cytosol] | several | 3.6.3.29 | k141_10_138 or (k141_10_137 and k141_10_138) or (k141_10_137 and k141_10_138 and k141_10_139) or (k141_12_147 and k141_12_148 and k141_12_149) or (k141_12_146 and k141_12_147 and k141_12_148 and k141_12_149) or (k141_12_147 and k141_12_148 and k141_12_149 and k141_24_65) | -
Nitrious oxide transport (diffusion) | Nitrous oxide [periplasm] <-> Nitrous oxide [cytosol] | several | - | none (spontaneous) | -
Sodium proton antiporter (H:NA is 1.5) (periplasm) | 3 H+ [periplasm] + 2 Sodium [cytosol] -> 3 H+ [cytosol] + 2 Sodium [periplasm] | several | - | k141_20_267 | -
Sodium proton antiporter (H:NA is 2) (periplasm) | 2 H+ [periplasm] + Sodium [cytosol] -> 2 H+ [cytosol] + Sodium [periplasm] | several | - | k141_32_184 | -
Sodium transport out via proton antiport (cytoplasm to periplasm) | H+ [periplasm] + Sodium [cytosol] -> H+ [cytosol] + Sodium [periplasm] | several | - | k141_10_55 or k141_20_220 or k141_20_262 or k141_21_175 or k141_39_13 | -
Ammonia reversible transport (periplasm) | Ammonium [periplasm] <-> Ammonium [cytosol] | several | - | k141_21_206 (can also be spontaneous) | -
NO transport (diffusion) | Nitric oxide [periplasm] <-> Nitric oxide [cytosol] | several | - | none (spontaneous) | -
O2 transport via diffusion (periplasm) | O2 [periplasm] <-> O2 [cytosol] | several | - | none (spontaneous) | -
Phosphate reversible transport via symport (periplasm) | H+ [periplasm] + Phosphate [periplasm] -> H+ [cytosol] + Phosphate [cytosol] | several | - | k141_36_102 or k141_39_155 | -
Phosphate export via facillated diffusion (periplasm) | Phosphate [cytosol] -> Phosphate [periplasm] | several | - | k141_23_281 | -
Phosphate transport via ABC system (uptake, periplasm) | ATP [cytosol] + H2O [cytosol] + Phosphate [periplasm] -> ADP [cytosol] + H+ [cytosol] + 2 Phosphate [cytosol] | several | 3.6.3.27 | (k141_17_84 and k141_17_85 and k141_17_86) or (k141_17_84 and k141_17_85 and k141_17_86 and k141_17_87) | -
Salmochelin s2 Fe III import | H+ [periplasm] + Salmochelin-S2-Fe-III [extracellular space] -> H+ [cytosol] + Salmochelin-S2-Fe-III [periplasm] | several | - | k141_20_184 | -
Salmochelin s2 Fe III transport via ABC system periplasm | ATP [cytosol] + H2O [cytosol] + Salmochelin-S2-Fe-III [periplasm] -> ADP [cytosol] + H+ [cytosol] + Phosphate [cytosol] + Salmochelin-S2-Fe-III [cytosol] | several | - | k141_21_82 and k141_21_84 and k141_21_85 and k141_21_86 | -
Salmochelin s2 Fe III reduction and offloading | Flavin adenine dinucleotide reduced + 2 Salmochelin-S2-Fe-III -> Flavin adenine dinucleotide oxidized + 2 Fe2+ + 4 H+ + 2 Salmochelin-S2 | cytosol | - | - | -
Salmochelin s2 hydrolase | H2O + Salmochelin-S2 -> Salmochelin-S1 + Salmochelin-SX | cytosol | - | - | -
Salmochelin s1 hydrolase | H2O + Salmochelin-S1 -> 2,3-dihydroxybenzoylserine + Salmochelin-SX + H+ | cytosol | - | - | -
Salmochelin S4 Fe III transport via ABC system periplasm | ATP [cytosol] + H2O [cytosol] + Salmochelin-S4-Fe-III [periplasm] -> ADP [cytosol] + H+ [cytosol] + Phosphate [cytosol] + Salmochelin-S4-Fe-III [cytosol] | several | - | k141_21_82 and k141_21_84 and k141_21_85 and k141_21_86 | -
Salmochelin S4 Fe III reduction Fe III unloading | Reduced FMN + 2 Salmochelin-S4-Fe-III -> 2 Fe2+ + FMN C17H19N4O9P + 4 H+ + 2 Salmochelin-S4 | cytosol | - | - | -
Salmochelin S4 transport secretion periplasm | H+ [periplasm] + Salmochelin-S4 [periplasm] -> H+ [cytosol] + Salmochelin-S4 [extracellular space] | several | - | - | -
Selenite transport via diffusion, cytosol | Selenite [extracellular space] <-> Selenite [cytosol] | several | - | - | -
Selenatenate transport via ABC system (periplasm) | ATP [cytosol] + H2O [cytosol] + Selenate [periplasm] -> ADP [cytosol] + H+ [cytosol] + Phosphate [cytosol] + Selenate [cytosol] | several | - | (k141_12_147 and k141_12_149 and k141_24_65) or (k141_21_305 and k141_21_306 and k141_21_307) or (k141_36_36 and k141_36_37 and k141_36_39) or (k141_12_146 and k141_12_147 and k141_12_148 and k141_12_149) or (k141_12_147 and k141_12_148 and k141_12_149 and k141_24_65) | -
Selenate reductase | Menaquinol 8 + Selenate -> H2O + Menaquinone 8 + Selenite | cytosol | - | k141_16_178 or (k141_23_155 and k141_9_2) or (k141_13_2 and k141_23_155 and k141_9_2) | -
Selenate transport via proton symport (periplasm) | 2 H+ [periplasm] + Selenate [periplasm] -> 2 H+ [cytosol] + Selenate [cytosol] | several | - | k141_12_146 and k141_12_147 and k141_12_148 and k141_12_149 | -
Selenite ABC transporter (periplasm) | ATP [cytosol] + H2O [cytosol] + Selenite [periplasm] -> ADP [cytosol] + H+ [cytosol] + Phosphate [cytosol] + Selenite [cytosol] | several | - | (k141_12_146 and k141_12_147 and k141_12_148 and k141_12_149) or (k141_12_147 and k141_12_148 and k141_12_149 and k141_24_65) | -
Selenite transport via proton symport (periplasm) | H+ [periplasm] + Selenite [periplasm] -> H+ [cytosol] + Selenite [cytosol] | several | - | k141_12_146 and k141_12_147 and k141_12_148 and k141_12_149 | -
Sulfate transport in via proton symport (periplasm to cytoplasm) | H+ [periplasm] + Sulfate [periplasm] -> H+ [cytosol] + Sulfate [cytosol] | several | - | k141_12_159 or k141_20_230 | -
Sulfate transport via ABC system (periplasm) | ATP [cytosol] + H2O [cytosol] + Sulfate [periplasm] -> ADP [cytosol] + H+ [cytosol] + Phosphate [cytosol] + Sulfate [cytosol] | several | 3.6.3.25 | (k141_10_137 and k141_10_138 and k141_10_139) or (k141_12_147 and k141_12_148 and k141_12_149) or (k141_12_146 and k141_12_147 and k141_12_148 and k141_12_149) or (k141_12_147 and k141_12_148 and k141_12_149 and k141_24_65) | -
Thiosulfate transport via ABC system (periplasm) | ATP [cytosol] + H2O [cytosol] + Thiosulfate [periplasm] -> ADP [cytosol] + H+ [cytosol] + Phosphate [cytosol] + Thiosulfate [cytosol] | several | 3.6.3.25 | (k141_12_147 and k141_12_148 and k141_12_149) or (k141_12_146 and k141_12_147 and k141_12_148 and k141_12_149) or (k141_12_147 and k141_12_148 and k141_12_149 and k141_24_65) | -
Cadmium (Cd+2) ABC transporter (periplasm) | ATP [cytosol] + Cadmium [cytosol] + H2O [cytosol] -> ADP [cytosol] + Cadmium [periplasm] + H+ [cytosol] + Phosphate [cytosol] | several | 3.6.3.3, 3.6.3.46 | k141_39_120 | -
Cadmium (+2) transport in via permease (no H+) | Cadmium [periplasm] -> Cadmium [cytosol] | several | - | k141_32_310 | -
Cadmium (Cd+2) transport out via proton antiport (periplasm) | Cadmium [cytosol] + H+ [periplasm] -> Cadmium [periplasm] + H+ [cytosol] | several | - | k141_10_155 or k141_24_67 | -
Chloride transport out via proton antiport (2:1) (periplasm) | 2 Chloride [cytosol] + H+ [periplasm] -> 2 Chloride [periplasm] + H+ [cytosol] | several | - | k141_32_45 or k141_9_8 | -
Chloride ion transport in via diffusion (periplasm) | Chloride [periplasm] -> Chloride [cytosol] | several | - | k141_32_45 | -
Cobalt (Co+2) ABC transporter (periplasm) | ATP [cytosol] + Co2+ [cytosol] + H2O [cytosol] -> ADP [cytosol] + Co2+ [periplasm] + H+ [cytosol] + Phosphate [cytosol] | several | - | k141_39_120 or (k141_12_565 and k141_12_568 and k141_13_62) | -
Cobalt transport in via permease (no H+) | Co2+ [periplasm] -> Co2+ [cytosol] | several | - | k141_27_53 or k141_32_310 | -
Cobalt (Co+2) transport out via proton antiport (periplasm) | Co2+ [cytosol] + H+ [periplasm] -> Co2+ [periplasm] + H+ [cytosol] | several | - | k141_10_155 or k141_24_67 | -
Cobalt II transport via ABC system periplasm I | ATP [cytosol] + Co2+ [periplasm] + H2O [cytosol] -> ADP [cytosol] + Co2+ [cytosol] + H+ [cytosol] + Phosphate [cytosol] | several | - | (k141_12_565 and k141_12_568) or (k141_12_565 and k141_12_568 and k141_13_62) or (k141_12_565 and k141_12_566 and k141_12_567 and k141_12_568) | -
Potassium ABC transporter (periplasm) | ATP [cytosol] + H2O [cytosol] + Potassium [periplasm] -> ADP [cytosol] + H+ [cytosol] + Potassium [cytosol] + Phosphate [cytosol] | several | 3.6.3.10, 3.6.3.12 | (k141_10_215 and k141_10_216) or (k141_10_215 and k141_10_216 and k141_10_217) or (k141_10_215 and k141_10_216 and k141_10_217 and k141_10_218) | -
Potassium transport out via proton antiport (periplasm) | H+ [periplasm] + Potassium [cytosol] -> H+ [cytosol] + Potassium [periplasm] | several | - | k141_10_55 or k141_12_299 or k141_20_220 or k141_20_262 or k141_21_175 or k141_32_150 or k141_39_13 | -
Potassium transport in via proton symport (periplasm) | H+ [periplasm] + Potassium [periplasm] -> H+ [cytosol] + Potassium [cytosol] | several | - | k141_17_106 or k141_20_191 or k141_3_12 or (k141_20_143 and k141_3_12) or (k141_27_82 and k141_3_12) or (k141_20_143 and k141_27_82 and k141_3_12) | -
Manganese (Mn+2) transport out via proton antiport (periplasm) | H+ [periplasm] + Manganese [cytosol] -> H+ [cytosol] + Manganese [periplasm] | several | - | k141_10_155 or k141_24_67 | -
Manganese transport in via permease (no H+) | Manganese [periplasm] -> Manganese [cytosol] | several | - | k141_32_310 | -
Manganese Mn2 transport via ABC system periplasm | ATP [cytosol] + H2O [cytosol] + Manganese [periplasm] -> ADP [cytosol] + H+ [cytosol] + Manganese [cytosol] + Phosphate [cytosol] | several | 3.6.3.35 | k141_20_419 or (k141_16_375 and k141_20_420) or (k141_16_374 and k141_16_375 and k141_16_376) or (k141_16_373 and k141_16_374 and k141_16_375 and k141_16_376) | -
Nickle (Ni+2) ABC transporter (periplasm) | ATP [cytosol] + H2O [cytosol] + Nickel [cytosol] -> ADP [cytosol] + H+ [cytosol] + Nickel [periplasm] + Phosphate [cytosol] | several | 3.6.3.24 | k141_39_120 or k141_39_148 or k141_39_149 | -
Nickel (+2) transport in via permease (no H+) | Nickel [periplasm] -> Nickel [cytosol] | several | - | k141_27_53 | -
Nickle (Ni+2) transport out via proton antiport (periplasm) | H+ [periplasm] + Nickel [cytosol] -> H+ [cytosol] + Nickel [periplasm] | several | - | k141_10_155 or k141_24_67 | -
Nickel transport via ABC system (uptake, periplasm) | ATP [cytosol] + H2O [cytosol] + Nickel [periplasm] -> ADP [cytosol] + H+ [cytosol] + Nickel [cytosol] + Phosphate [cytosol] | several | 3.6.3.24 | k141_10_65 or k141_12_568 or k141_16_1 or k141_23_210 or (k141_12_565 and k141_12_568 and k141_13_62) or (k141_39_145 and k141_39_146 and k141_39_147 and k141_39_148 and k141_39_149) | -
Nitrite transport in via proton symport, reversible (periplasm) | H+ [periplasm] + Nitrite [periplasm] -> H+ [cytosol] + Nitrite [cytosol] | several | - | k141_12_216 or k141_20_212 or k141_39_30 | -
Nitrate transport in via nitrite antiport (periplasm) | Nitrite [cytosol] + Nitrate [periplasm] -> Nitrite [periplasm] + Nitrate [cytosol] | several | - | k141_13_83 or k141_20_212 | -
Zinc (Zn+2) ABC transporter, efflux (periplasm) | ATP [cytosol] + H2O [cytosol] + Zinc [cytosol] -> ADP [cytosol] + H+ [cytosol] + Phosphate [cytosol] + Zinc [periplasm] | several | 3.6.3.5 | k141_39_120 | -
Zinc transport in via permease (no H+) | Zinc [periplasm] -> Zinc [cytosol] | several | - | k141_32_310 | -
Zinc (Zn+2) transport out via proton antiport (periplasm) | H+ [periplasm] + Zinc [cytosol] -> H+ [cytosol] + Zinc [periplasm] | several | - | k141_10_155 or k141_24_67 | -
Zinc (Zn+2) transport via ABC system (periplasm) | ATP [cytosol] + H2O [cytosol] + Zinc [periplasm] -> ADP [cytosol] + H+ [cytosol] + Phosphate [cytosol] + Zinc [cytosol] | several | 3.6.3.5 | k141_20_419 or (k141_16_375 and k141_20_420) or (k141_20_418 and k141_20_420) or (k141_20_418 and k141_20_419 and k141_20_420) | -

Genes: k141_12_94, k141_16_200, k141_36_168, k141_20_220, k141_32_455, k141_39_120, k141_10_155, k141_24_67, k141_32_310, k141_32_45, k141_9_8, k141_12_565, k141_12_568, k141_13_62, k141_27_53, k141_32_70, k141_21_170, k141_9_181, k141_12_566, k141_12_567, k141_21_82, k141_21_84, k141_21_85, k141_21_86, k141_12_413, k141_20_186, k141_32_283, k141_32_284, k141_20_184, k141_21_91, k141_21_90, k141_36_38, k141_39_56, k141_16_373, k141_16_374, k141_16_375, k141_16_376, k141_12_181, k141_32_345, k141_32_49, k141_20_232, k141_20_233, k141_20_234, k141_32_47, k141_32_48, k141_12_149, k141_20_27, k141_32_131, k141_32_306, k141_16_122, k141_27_77, k141_3_46, k141_10_215, k141_10_216, k141_10_217, k141_10_218, k141_17_106, k141_20_191, k141_3_12, k141_20_143, k141_27_82, k141_10_55, k141_12_299, k141_20_262, k141_21_175, k141_32_150, k141_39_13, k141_12_360, k141_16_1, k141_23_210, k141_23_221, k141_23_211, k141_20_419, k141_20_420, k141_10_138, k141_10_137, k141_10_139, k141_12_147, k141_12_148, k141_12_146, k141_24_65, k141_20_267, k141_32_184, k141_21_206, k141_39_148, k141_39_149, k141_10_65, k141_39_145, k141_39_146, k141_39_147, k141_12_216, k141_20_212, k141_39_30, k141_13_83, k141_36_102, k141_39_155, k141_23_281, k141_17_84, k141_17_85, k141_17_86, k141_17_87, k141_16_178, k141_23_155, k141_9_2, k141_13_2, k141_21_305, k141_21_306, k141_21_307, k141_36_36, k141_36_37, k141_36_39, k141_12_159, k141_20_230, k141_20_418